Bacteroides stercoris ATCC 43183 (cgj-tang/MAMBO_MCMC_run): Reactions with no subsystem
Organism: Bacteroides stercoris ATCC 43183
13 reactions and 14 genes.

1. apolipoprotein N acyl transferase, EC 2.3.1.-
   Acetyl-CoA + H2O + 2,3,4,5-Tetrahydrodipicolinate <-> N Acetyl L 2 amino 6 oxopimelate + CoA  (cytosol)
   Genes: 449673.7.peg.1122 [g96]

2. 4-carboxymuconolactone decarboxylase, EC 4.1.1.44
   2-Carboxy-2,5-dihydro-5-oxofuran-2-acetate + H+ -> 5-Oxo-4,5-dihydrofuran-2-acetate + CO2  (cytosol)
   Genes: 0000000.0.peg.90 [g151]

3. (2R,3S)-3-methylmalate:NAD+ oxidoreductase
   D-erythro-3-Methylmalate + NAD+ -> 2-Oxobutanoate + CO2 + NADH  (cytosol)

4. 2-oxoglutarate synthase (rev), EC 1.2.7.3
   CO2 + Reduced ferredoxin + Succinyl-CoA <-> 2-Oxoglutarate + CoA + Oxidized ferredoxin + H+  (cytosol)
   Genes: (449673.7.peg.1600 [g445] and 449673.7.peg.1601 [g446] and 449673.7.peg.1603 [g447]) or (449673.7.peg.1933 [g448] and 449673.7.peg.1934 [g449])

5. NADPH protein-disulfide oxidoreductase
   NADP+ + Protein dithiol <-> H+ + NADPH + Protein disulfide  (cytosol)
   Genes: 0000000.0.peg.1505 [g508]

6. RE3351C
   5-Hydroxyisourate + H2O <-> (R)-Allantoin + CO2  (cytosol)

7. ATP:(R)-glycerate 3-phosphotransferase Glycine, serine and threonine metabolism EC:2.7.1.31
   ATP + D-glycerate -> 3-Phospho-D-glycerate + ADP + H+  (cytosol)
   Genes: 0000000.0.peg.980 [g728]

8. Isocitrate:NADP+ oxidoreductase (decarboxylating) Citrate cycle (TCA cycle) EC:1.1.1.42
   Isocitrate + NADP+ <-> oxalatosuccinate(3-) + H+ + NADPH  (cytosol)
   Genes: 0000000.0.peg.2777 [g724]

9. Oxalosuccinate:NADP+ oxidoreductase (decarboxylating) Citrate cycle (TCA cycle) EC:1.1.1.42
   oxalatosuccinate(3-) + H+ -> 2-Oxoglutarate + CO2  (cytosol)
   Genes: 0000000.0.peg.2777 [g724]

10. Formamidopyrimidine nucleoside triphosphate 7,8-8,9-dihydrolase Folate biosynthesis EC:3.5.4.16
   Formamidopyrimidine nucleoside triphosphate + H2O -> 2,5-Diaminopyrimidine nucleoside triphosphate + Formate + H+  (cytosol)
   Genes: 0000000.0.peg.3257 [g309]

11. biomass0
   0.0078094 acyl carrier protein + 0.029088 Peptidoglycan polymer (n subunits) + 0.50006 L-alanine + 0.0078094 S-Adenosyl-L-methionine + 0.28827 L-argininium(1+) + 0.23468 L-asparagine + 0.23468 L-aspartate(1-) + 40.1701 ATP + 0.0078094 calcium(2+) + 0.0078094 Chloride + 0.0078094 CoA + 0.0078094 Co2+ + 0.029088 core oligosaccharide lipid A + 0.12988 CTP + 0.0078094 Cu2+ + 0.08898 L-cysteine + 0.011747 dATP + 0.011747 dCTP + 0.011747 dGTP + DNA replication + 0.011747 dTTP + 0.0078094 FAD + 0.0078094 Fe2+ + 0.0078094 Fe3+ + 0.25601 L-glutamine + 0.25601 L-glutamate(1-) + 0.5958 Glycine + 0.2091 GTP + 34.7965 H2O + 0.092623 L-histidine + 0.28255 L-isoleucine + 0.0078094 potassium + 0.43866 L-leucine + 0.33355 L-lysinium(1+) + 0.14934 L-methionine + 0.0078094 magnesium + 0.0078094 Mn2+ + 0.0078094 NAD+ + 0.0078094 NADP+ + 0.18056 L-phenylalanine + 0.21543 L-proline + Protein biosynthesis + 0.0078094 Pyridoxal 5'-phosphate + 0.0078094 Riboflavin + RNA transcription + 0.2097 L-serine + 0.0078094 sulfate + 0.24665 L-threonine + 0.055157 L-tryptophan + 0.13425 L-tyrosine + 0.029088 Undecaprenyl diphosphate + 0.14027 UTP + 0.4116 L-valine + 0.0078094 Zinc -> 0.029088 Peptidoglycan polymer (n-1 subunits) + 40 ADP + 0.0078094 apoprotein + Produced biomass + 40 H+ + 39.9922 phosphate + 0.6024 Diphosphate  (cytosol)

12. O-Acetyl-L-homoserine acetate-lyase, EC 2.5.1.49
   O-Acetyl-L-homoserine + Reduced thioredoxin + thiosulfate(2-) <-> acetate + H+ + L-homocysteine + Sulfite + Oxidized thioredoxin  (cytosol)
   Genes: 449673.7.peg.1486 [g69] or 449673.7.peg.2693 [g70]

13. Peptide-methionine thioredoxin-disulfide S-oxidoreductase
   H2O + Peptide-L-methionine + Oxidized thioredoxin <-> Peptide-L-methionine (R)-S-oxide + Reduced thioredoxin  (cytosol)
   Genes: 0000000.0.peg.2684 [g393]